A KEGG organism pathway
Organism: Chlamydia trachomatis RC-J/943 (Prokaryotes > Bacteria > Chlamydiota > Chlamydia)
The steps and any description are KEGG's general ones. This genome's genes are matched to them by orthology.

Interactions and regulation (reference wiring, genes placed by orthology):
- Key: -> activation, -| inhibition, => induced expression, =| repressed expression, --- binding, -+- dissociation, ..> indirect effect, -/- lost interaction, ... state change.
- L-Arginine is linked to CTRC943_01980 [artJ] (relation type not given)
- Lipoprotein is linked to the complex of CTRC943_00790 [lolD] + CTRC943_00785 [lolC_E_F] (relation type not given)
- L-Arginine/L-Lysine/L-Histidine is linked to the complex of CTRC943_00670 [artQ] + CTRC943_00675 [artR] (relation type not given)
- Lipopolysaccharide is linked to the complex of CTRC943_03440 [lptB] + CTRC943_04470 [lptG] + CTRC943_04475 [lptF] (relation type not given)
- Oligopeptide is linked to the complex of CTRC943_01030 [oppF] + CTRC943_01035 [oppD] + CTRC943_01025 [oppC] + CTRC943_01020 [oppB] + CTRC943_01015 [oppA] (relation type not given)
- Zinc cation is linked to the complex of CTRC943_02155 [znuC] + CTRC943_02160 [znuB] + CTRC943_02150 [znuA] (relation type not given)
- Zinc cation/Manganese/Fe2+ is linked to the complex of CTRC943_00360 [troB] + CTRC943_00370 [troD] + CTRC943_00365 [troC] + CTRC943_00355 [troA] (relation type not given)
- Biotin is linked to CTRC943_01865 [bioY] (relation type not given)
- Biotin is linked to CTRC943_01865 [bioY] (relation type not given)

Genes:
- CTRC943_01980: arginine transport substrate-binding protein [K09996]
- CTRC943_00670: putative ABC-membrane transport protein, inner membrane component [K17077]
- CTRC943_00675: ABC transporter, ATP-binding component [K23060; EC 7.4.2.1]
- CTRC943_01015: oligopeptide transport system binding protein [K15580]
- CTRC943_01020: oligopeptide transport system membrane permease [K15581]
- CTRC943_01025: oligopeptide transport system membrane permease [K15582]
- CTRC943_01035: oligopeptide transport system ATP-binding protein [K15583]
- CTRC943_01030: oligopeptide transport system ATP-binding protein [K10823]
- CTRC943_02150: metal transporter, metal-binding component [K09815]
- CTRC943_02160: metal transporter, membrane permease component [K09816]
- CTRC943_02155: metal transport system ATP-binding protein [K09817; EC 7.2.2.20]
- CTRC943_00355: ABC transport protein, solute binding component [K11707]
- CTRC943_00365: ABC transport protein, membrane permease [K11708]
- CTRC943_00370: ABC transport protein, membrane permease [K11709]
- CTRC943_00360: ABC transport protein, ATP-binding component [K11710; EC 7.2.2.5]
- CTRC943_01865: putative inner membrane protein [K03523]
- CTRC943_00785: lipoprotein releasing systen, inner membrane component [K09808]
- CTRC943_00790: lipoprotein release ATP-binding component [K09810; EC 7.6.2.-]
- CTRC943_04475: putative membrane transport protein [K07091]
- CTRC943_04470: putative membrane transport protein [K11720]
- CTRC943_03440: ABC transporter ATP-binding protein [K06861; EC 7.5.2.5]

This pathway is ABC transporters - Chlamydia trachomatis RC-J/943.
KEGG pathway ctcj02010
Class: Environmental Information Processing > Membrane transport
